One subsystem of 1350 (emmaatlls/git_repository_emma), a genome-scale metabolic model of an organism or community that the file does not name: 3 reactions and 1 gene.
The model file names no subsystems; reactions are grouped by the subsystem or pathway that their identifiers have in BiGG, VMH, KEGG or MetaCyc, so a group may be only a fragment of its pathway.

1. 4 acetamidobutyrate deacetylase, EC 3.5.1.63
   4 Acetamidobutanoate + H2O → 4-Aminobutanoate + Acetate  (cytosol)

2. Choline dehydrogenase, EC 1.1.1.1
   Choline + Nicotinamide adenine dinucleotide → Betaine aldehyde + H+ + Nicotinamide adenine dinucleotide - reduced  (cytosol)
   Genes: PHODBB_01200

3. NH4OH dissociation
   H+ + Ammonium hydroxide ⇌ H2O + Ammonium  (cytosol)

Subsystem: Other Amino Acid Metabolism